One subsystem of TBhypo680Balanced (celawson87/reverseEcology), a genome-scale metabolic model of an organism or community that the file does not name: 5 reactions and 1 gene.

reaction | equation | compartment | EC | gene rule | PMID
Arbutin 6-phosphate glucohydrolase | H2O + Arbutin-6P => beta-D-Glucose 6-phosphate + Quinol | cytoplasm | 3.2.1.86 | kb|g.234918.CDS.691 | -
Arbutin 6-phosphate glucohydrolase | H2O + Arbutin-6P <=> D-glucose-6-phosphate + Quinol | cytoplasm | 3.2.1.86 | kb|g.234918.CDS.691 | -
Salicin 6-phosphate glucohydrolase | H2O + Salicin-6P => D-glucose-6-phosphate + Saligenin | cytoplasm | 3.2.1.86 | kb|g.234918.CDS.691 | -
6-Phospho-beta-D-glucosyl-(1,4)-D-gluxose glucohydrolase | H2O + cellobiose 6-phoshate => D-Glucose + D-glucose-6-phosphate | cytoplasm | 3.2.1.86 | kb|g.234918.CDS.691 | -
Salicin 6-phosphate glucohydrolase | H2O + Salicin-6P => beta-D-Glucose 6-phosphate + Saligenin | cytoplasm | 3.2.1.86 | kb|g.234918.CDS.691 | -

Subsystem: Beta-Glucoside Metabolism